Model Exported from COBRA Toolbox (emilpaulitz/PCM): MetaCyc:D-galactose degradation I (Leloir pathway)
Organism: an organism or community that the file does not name
5 reactions and 7 genes.

1. Phosphoglucomutase (PGM_h), EC 5.4.2.2
   beta-D-glucose 6-phosphate <-> Glucose 1-phosphate  (chloroplast)
   Genes: LOC11414670 or lcl_NC_053042.1_prot_XP_003592358.1_5220 or lcl_NC_053049.1_prot_XP_024628541.1_5145 or lcl_NC_053049.1_prot_XP_039684761.1_5146

2. alpha-D-glucose 1,6-phosphomutase (R08639), EC 5.4.2.2
   2 H+, proton + Glucose 1-phosphate <-> D-Glucose 6-phosphate  (chloroplast)
   Genes: LOC11414670 or lcl_NC_053042.1_prot_XP_003592358.1_5220

3. UDP-glucose:alpha-D-galactose-1-phosphate uridylyltransferase (R00955), EC 2.7.7.12
   UDP-Glucose + alpha-D-Galactose 1-phosphate <-> UDP-alpha-D-galactose + 2 H+, proton + Glucose 1-phosphate  (chloroplast)
   Note: Evidence and GPR from Uniprot or BRENDA

4. UDPG epimerase (UGE_h), EC 5.1.3.2
   UDP-Glucose <-> UDP-alpha-D-galactose  (chloroplast)
   Genes: LOC11427482

5. ATP:alpha-D-galactose 1-phosphotransferase (R01092), EC 2.7.1.6
   Adenosine 5-triphosphate + H+, proton + alpha-D-Galactose <-> Adenosine 5-diphosphate + alpha-D-Galactose 1-phosphate  (chloroplast)
   Genes: Potri.008G102800 or Potri.010G148100
   Note: Evidence and GPR from Uniprot or BRENDA